One subsystem of Model Exported from COBRA Toolbox (emilpaulitz/PCM), a genome-scale metabolic model of an organism or community that the file does not name: 4 reactions and 7 genes.

1. (S)-malate:NAD+ oxidoreductase, EC 1.1.1.37
   NAD+ + Malate <-> NADH + Oxaloacetate + H+, proton  (chloroplast)
   Genes: LOC112294408 or lcl_NC_037269.1_prot_XP_024400532.1_458

2. acetyl-CoA:oxaloacetate C-acetyltransferase (thioester-hydrolysing), EC 2.3.3.1, 2.3.3.3, 2.3.3.5, 2.3.3.16
   H2O, water + [FA0705] CoA 2:0 [Acetyl coenzyme A] + Oxaloacetate -> CoA + H+, proton + Citrate  (chloroplast)

3. citrate hydro-lyase (cis-aconitate-forming), EC 4.2.1.3
   Citrate <-> H2O, water + cis-Aconitate  (chloroplast)
   Genes: LOC112292378 or LOC112292402

4. 2-oxoglutarate:NAD+ 2-oxidoreductase (CoA-succinylating);, EC 1.2.1.105
   NAD+ + CoA + alpha-Ketoglutarate, 2-Oxoglutarate -> NADH + CO2, carbon dioxide + H+, proton + Succinyl-CoA  (chloroplast)
   Genes: lcl_NC_037255.1_prot_XP_024369754.1_2588 or lcl_NC_037260.1_prot_XP_024382403.1_124 or lcl_NC_037264.1_prot_XP_024391663.1_861
   Note: Evidence and GPR from Uniprot or BRENDA

Subsystem: MetaCyc:TCA cycle II (plants and fungi)